Pathway: C5-Branched dibasic acid metabolism - Francisella tularensis subsp. holarctica FTNF002-00
KEGG pathway fta00660
Organism: Francisella tularensis subsp. holarctica FTNF002-00 (Prokaryotes > Bacteria > other Gammaproteobacteria > Francisella)
Genes are placed on KEGG's reference pathway by orthology. The organism may not use every step.
Class: Metabolism > Carbohydrate metabolism

[Reactions]
(R)-2-Methylmalate <=> 2-Methylmaleate. (R)-2-Methylmalate <=> 2-Methylmaleate + H2O (R03896, EC 4.2.1.35). Catalysed by 3-isopropylmalate/(R)-2-methylmalate dehydratase large subunit: leuC (FTA_1999); 3-isopropylmalate/(R)-2-methylmalate dehydratase small subunit: leuD (FTA_1998).
2-Methylmaleate <=> D-erythro-3-Methylmalate. 2-Methylmaleate + H2O <=> D-erythro-3-Methylmalate (R03898, EC 4.2.1.35). Catalysed by 3-isopropylmalate/(R)-2-methylmalate dehydratase large subunit: leuC; 3-isopropylmalate/(R)-2-methylmalate dehydratase small subunit: leuD.
Pyruvate => (S)-2-Acetolactate. (S)-2-Acetolactate + CO2 <=> 2 Pyruvate (R00226, EC 2.2.1.6). Catalysed by acetolactate synthase I/III small subunit: FTA_0965.
Itaconate <=> Itaconyl-CoA. ATP + Itaconate + CoA <=> ADP + Orthophosphate + Itaconyl-CoA (R02404, EC 6.2.1.5). Catalysed by succinyl-CoA synthetase alpha subunit: FTA_1640; succinyl-CoA synthetase beta subunit: FTA_1639.
